One subsystem of SRR9206348.asm1 (Gibbons-Lab/2021_microbiome_course_data), a genome-scale metabolic model of an organism or community that the file does not name: 10 reactions and 6 genes.
The model file names no subsystems; reactions are grouped by the subsystem or pathway that their identifiers have in BiGG, VMH, KEGG or MetaCyc, so a group may be only a fragment of its pathway.

reaction | equation | compartment | EC | gene rule | PMID
3  nucleotidase  guanosine 3  phosphate | Guanosine 3 phosphate + H2O ⇌ Guanosine + Phosphate | cytosol | 3.1.3.6 | k141_41_270 | -
Deoxycytidine kinase | ATP + Deoxycytidine → ADP + DCMP + H+ | cytosol | 2.7.1.145, 2.7.1.213, 2.7.1.74 | k141_21_32 | -
Deoxyinosine kinase | ATP + Deoxyinosine → ADP + DIMP C10H12N4O7P + H+ | cytosol | - | k141_16_38 | -
NAD kinase  GTP | GTP + Nicotinamide adenine dinucleotide → GDP + H+ + Nicotinamide adenine dinucleotide phosphate | cytosol | 2.7.1.23 | k141_58_15 | -
NAD kinase  dATP | DATP + Nicotinamide adenine dinucleotide → DADP + H+ + Nicotinamide adenine dinucleotide phosphate | cytosol | 2.7.1.23 | k141_58_15 | -
NAD kinase  dGTP | DGTP + Nicotinamide adenine dinucleotide → DGDP + H+ + Nicotinamide adenine dinucleotide phosphate | cytosol | 2.7.1.23 | k141_58_15 | -
NAD kinase  dCTP | DCTP + Nicotinamide adenine dinucleotide → DCDP + H+ + Nicotinamide adenine dinucleotide phosphate | cytosol | 2.7.1.23 | k141_58_15 | -
NAD kinase  dTTP | DTTP + Nicotinamide adenine dinucleotide → DTDP + H+ + Nicotinamide adenine dinucleotide phosphate | cytosol | 2.7.1.23 | k141_58_15 | -
Phosphoribosylformylglycinamidine synthase | ATP + N2-Formyl-N1-(5-phospho-D-ribosyl)glycinamide + L-Glutamine + H2O → ADP + 2-(Formamido)-N1-(5-phospho-D-ribosyl)acetamidine + L-Glutamate + 2 H+ + Phosphate | cytosol | 6.3.5.3 | k141_18_20 | -
Phosphoribosylaminoimidazole synthetase | ATP + 2-(Formamido)-N1-(5-phospho-D-ribosyl)acetamidine → ADP + 5-amino-1-(5-phospho-D-ribosyl)imidazole + H+ + Phosphate | cytosol | 6.3.3.1 | k141_18_17 | -

Genes: k141_41_270, k141_21_32, k141_16_38, k141_58_15, k141_18_17, k141_18_20

Subsystem: Nucleotides and nucleic acids